Triacylglycerol Degradation TG(16:0/22:0/22:1(13Z)) (SMP0012599, PW013462)

Organism: Arabidopsis thaliana
Category: Metabolite Pathway / Metabolic

Reactions and transport
1. Water + TG(16:0/22:0/22:1(13Z)) => Hydrogen Ion + DG(16:0/22:0/0:0) + Erucic acid; enzyme: triacylglycerol lipase (SDP1); EC 3.1.1.3
2. Water + DG(16:0/22:0/0:0) => MG(0:0/22:0/0:0) + Palmitic acid + Hydrogen Ion; enzyme: diglyceride lipase (?); EC 3.1.1.34/3.1.1.79
3. MG(0:0/22:0/0:0) => MG(22:0/0:0/0:0); spontaneous
4. Water + MG(22:0/0:0/0:0) => Glycerol + Hydrogen Ion + Behenic acid; enzyme: acylhydrolase (DSEL); EC 3.1.1.23
5. Glycerol + Adenosine triphosphate <=> Adenosine diphosphate + Hydrogen Ion + Glycerol 3-phosphate; enzyme: glycerol kinase (NHO1); EC 2.7.1.30
6. Transport: Glycerol 3-phosphate [Cytosol] => Glycerol 3-phosphate [Mitochondrial Inner Membrane]; transporter: glycerol 3-phosphate transporter (?)
7. Glycerol 3-phosphate + an electron-transfer quinone => Glycerone phosphate + electron-transfer quinol; enzyme: glycerol-3-phosphate dehydrogenase (SDP6); EC 1.1.5.3

Linked pathways
diacylglycerol and triacylglycerol biosynthesis via TG(16:0/22:0/22:1(13Z))

Proteins
glycerol kinase (NHO1, Q9M8L4); acylhydrolase (DSEL, O49523); glycerol 3-phosphate transporter (?, Z0Z000); glycerol-3-phosphate dehydrogenase (SDP6, Q9SS48); diglyceride lipase (?, Z0Z000); triacylglycerol lipase (SDP1, Q9LZA6)

Metabolites
Adenosine diphosphate; Adenosine triphosphate; Behenic acid; DG(16:0/22:0/0:0); Erucic acid; Glycerol; Glycerol 3-phosphate; Glycerone phosphate; Hydrogen Ion; MG(0:0/22:0/0:0); MG(22:0/0:0/0:0); Palmitic acid; TG(16:0/22:0/22:1(13Z)); Water; an electron-transfer quinone; electron-transfer quinol

Description
In higher plants, the primary seed storage reserve is triacylglycerol rather than carbohydrates. Thus, triacylglycerol degradation is an important pathway from which plants obtain energy for growth. First, triacylglycerol lipase, an enzyme localized to the oil body (storage vacuole) membrane, catalyzes the conversion of a triglyceride into a 1,2-diglyceride. Second, the predicted enzyme diglyceride lipase (coloured orange in the image) is theorized to catalyze the conversion of a 1,2-diglyceride iinto a 2-acylglycerol. Third, a 2-acylglycerol is spontaneously converted into a 1-monoglyceride. Fourth, acylhydrolase catalyzes the conversion of a 1-monoglyceride into glycerol. Fifth, glycerol kinase catalyzes the conversion of glycerol into glycerol 3-phosphate. Sixth, glycerol-3-phosphate dehydrogenase (coloured dark green in the image), localized to the mitochondrial inner membrane, catalyzes the conversion of glycerol 3-phosphate into glycerone phosphate.

References
PMID 22303259, PMID 21477884, PMID 14756771, PMID 12586344, PMID 11130712, PMID 27862469, PMID 11130713